One subsystem of AGORA2 Escherichia coli FRIK920, a genome-scale metabolic model of Escherichia coli FRIK920, version 2.01: 18 reactions and 27 genes.

1. 5-Hydroxy-L-Tryptophan Decarboxy-Lyase, EC 4.1.1.28
   5-hydroxy-L-tryptophan + H+ => CO2 + Serotonin  (cytosol)
   Genes: WP_001005582.1 or ECFRIK920_RS26655

2. 5-Hydroxykynurenamine Decarboxy-Lyase, EC 4.1.1.28
   5-hydroxykynurenine + H+ => 5-Hydroxykynurenamine + CO2  (cytosol)
   Genes: WP_001005582.1 or ECFRIK920_RS26655

3. Acetyl Coenzyme A C-Acetyltransferase, EC 2.3.1.9
   2 Acetyl-CoA <=> Acetoacetyl-CoA + CoA  (cytosol)
   Genes: (WP_000531969.1 or ECFRIK920_RS26000 or WP_000438736.1 or ECFRIK920_RS17830) or (ECFRIK920_RS21200 or ECFRIK920_RS26000 or WP_000656027.1 or ECFRIK920_RS17830)

4. anthranilate synthase, EC 4.1.3.27
   chorismate + L-glutamine => anthranilate + L-glutamate + H+ + Pyruvate  (cytosol)
   Genes: 1005483.3.2213_2_5.peg or 1005483.3.2214_1.peg

5. anthranilate phosphoribosyltransferase, EC 2.4.2.18
   anthranilate + 5-Phospho-alpha-D-ribose 1-diphosphate => Diphosphate + N-(5-Phospho-D-ribosyl)anthranilate  (cytosol)
   Genes: 1005483.3.2213_2_5.peg

6. phosphoribosylanthranilate isomerase, EC 5.3.1.24
   N-(5-Phospho-D-ribosyl)anthranilate <=> 1-(2-Carboxyphenylamino)-1-deoxy-D-ribulose 5-phosphate  (cytosol)
   Genes: 1005483.3.2212_9_6.peg

7. indole-3-glycerol-phosphate synthase, EC 4.1.1.48
   1-(2-Carboxyphenylamino)-1-deoxy-D-ribulose 5-phosphate + H+ => C-(3-Indolyl)-glycerol 3-phosphate + CO2 + H2O  (cytosol)
   Genes: 1005483.3.2212_9_6.peg

8. tryptophan synthase (indoleglycerol phosphate), EC 4.2.1.20
   C-(3-Indolyl)-glycerol 3-phosphate + L-serine => Glyceraldehyde 3-phosphate + H2O + L-tryptophan  (cytosol)
   Genes: 1005483.3.2210_10.peg or 1005483.3.2211_11.peg

9. (1S,2R)-1-C-(indol-3-yl)glycerol 3-phosphate, EC 4.2.1.20
   C-(3-Indolyl)-glycerol 3-phosphate <=> Glyceraldehyde 3-phosphate + Indole  (cytosol)
   Genes: (ECFRIK920_RS11005 and ECFRIK920_RS11000) or ECFRIK920_RS03645

10. tryptophan synthase (indole), EC 4.2.1.122, 4.2.1.20
   Indole + L-serine => H2O + L-tryptophan  (cytosol)
   Genes: (ECFRIK920_RS11005 and ECFRIK920_RS11000) or ECFRIK920_RS03645

11. L-Tryptophan Decarboxy-Lyase, EC 4.1.1.28
   H+ + L-tryptophan => CO2 + Tryptamine  (cytosol)
   Genes: ECFRIK920_RS26655 or WP_001005582.1

12. Tryptophan 2-monooxygenase, EC 1.13.12.3
   O2 + L-tryptophan => CO2 + H2O + Indole-3-acetamide  (cytosol)

13. Tryptophanase (L-tryptophan) irreversible
   H2O + L-tryptophan => Indole + Ammonium + Pyruvate  (cytosol)

14. anthranilate synthase 2, EC 4.1.3.27
   chorismate + Ammonium => anthranilate + H2O + H+ + Pyruvate  (cytosol)
   Genes: (ECFRIK920_RS11015 and ECFRIK920_RS11020) or (WP_000052201.1 or ECFRIK920_RS03455)

15. 5-(2-Formylethyl)-4,6-dihydroxypicolinate: NADP+ Oxidoreductase
   5-(beta-Formylethyl)-4,6-dihydroxypicolinate + H2O + NADP+ <=> 5-(beta-Carboxyethyl)-4,6-dihydroxypicolinate + 2 H+ + NADPH  (cytosol)
   Genes: ECFRIK920_RS24165 or WP_000799956.1

16. 5-(2-Formylethyl)-4,6-dihydroxypicolinate: NAD+ Oxidoreductase
   5-(beta-Formylethyl)-4,6-dihydroxypicolinate + H2O + NAD+ <=> 5-(beta-Carboxyethyl)-4,6-dihydroxypicolinate + 2 H+ + NADH  (cytosol)
   Genes: ECFRIK920_RS24165 or WP_000799956.1

17. Catalase, EC 1.11.1.6
   2 3-hydroxyanthranilate + 4 O2 => Cinnavalininate + 2 Hydrogen peroxide + 4 H+ + 2 superoxide  (cytosol)
   Genes: WP_000488340.1 or ECFRIK920_RS26585 or ECFRIK920_RS07485 or ECFRIK920_RS13375

18. Picolinic Acid Decarboxylase, EC 4.1.1.45
   cis,cis-2-amino-3-(3-oxoprop-1-enyl)but-2-enedioate + H+ => 2-aminomuconate 6-semialdehyde(1-) + CO2  (cytosol)
   Genes: WP_001301499.1

Subsystem: Tryptophan metabolism